One subsystem of EMBL GEMs Proteus mirabilis HI4320, a genome-scale metabolic model of Proteus mirabilis HI4320: 18 reactions and 18 genes.
The model file names no subsystems; reactions are grouped by the subsystem or pathway that their identifiers have in BiGG, VMH, KEGG or MetaCyc, so a group may be only a fragment of its pathway.

- Acetyl-CoA + L-Homoserine <=> CoA + O Acetyl L homoserine in the cytosol. Homoserine O trans acetylase (EC 2.3.1.31), no gene assigned.
- Hydrogen sulfide + O Acetyl L homoserine => Acetate + H+ + L-Homocysteine in the cytosol. O acetylhomoserine  thiol  lyase (EC 2.5.1.49), encoded by PMI_RS13435 [WP_004249177_1].
- L-Homocysteine + L-Serine => L-Cystathionine + H2O in the cytosol. Cystathionine beta synthase (EC 4.2.1.22), encoded by PMI_RS01140 [WP_012367521_1].
- L-Cystathionine + H2O => L-Homocysteine + Ammonium + Pyruvate in the cytosol. Cystathionine b-lyase (EC 4.4.1.8), encoded by metC [WP_004245190_1] or PMI_RS06160 [WP_012367936_1].
- 5-Methyltetrahydrofolate + L-Homocysteine => H+ + L-Methionine + 5,6,7,8-Tetrahydrofolate in the cytosol. Methionine synthase (EC 2.1.1.13), encoded by metH [WP_012368495_1] or metE [WP_012368787_1].
- ATP + H2O + L-Methionine => S-Adenosyl-L-methionine + Phosphate + Diphosphate in the cytosol. Methionine adenosyltransferase (EC 2.5.1.6), encoded by metK [WP_004244148_1].
- S-Adenosyl-L-methionine + Cytosine <=> S-Adenosyl-L-homocysteine + H+ + 5-Methylcytosine in the cytosol. Cytosine 5 methyltransferase (EC 2.1.1.37), no gene assigned.
- S-Adenosyl-L-homocysteine + H2O => Adenine + S-Ribosyl-L-homocysteine in the cytosol. S-adenosylhomocysteine nucleosidase (EC 3.2.2.9), encoded by mtnN [WP_004244989_1] or dgt [WP_012367509_1].
- S-Ribosyl-L-homocysteine => 4,5-dihydroxy-2,3-pentanedione + L-Homocysteine in the cytosol. S-ribosylhomocysteine cleavage enzyme (EC 4.4.1.21), encoded by luxS [WP_004244776_1].
- 4,5-dihydroxy-2,3-pentanedione => H2O + 4-hydroxy-5-methyl-3(2H)-furanone in the cytosol. 4,5-dihydroxy-2,3-pentanedione cyclization (spontaneous), spontaneous (no gene).
- 5-Methyltetrahydrofolate + L-Homocysteine => L-Methionine + 5,6,7,8-Tetrahydrofolate in the cytosol. METS (EC 2.1.1.13), encoded by metH [WP_012368495_1] or metE [WP_012368787_1].
- H2O + L-Methionine => 2-Oxobutanoate + Ammonium + Methanethiol in the cytosol. Methionine g lyase (EC 4.4.1.11), encoded by PMI_RS11105 [WP_004244365_1] or PMI_RS06025 [WP_012367920_1].
- Hydrogen peroxide + L-Methionine => H2O + L-Methionine Sulfoxide in the cytosol. Methionine oxidation (spontaneous), spontaneous (no gene).
- L-Methionine Sulfoxide + Reduced thioredoxin => H2O + L-Methionine + Oxidized thioredoxin in the cytosol. L-methionine-S-oxide reductase (EC 1.8.4.14), encoded by (WP_004246267.1 and trxA [WP_004246355_1]) or (WP_004246267.1 and PMI_RS02175 [WP_004252236_1]).
- Hydrogen peroxide + L-Methionine => H2O + L-methionine-R-sulfoxide in the cytosol. Methionine oxidation 2 (spontaneous), spontaneous (no gene).
- L-methionine-R-sulfoxide + Reduced thioredoxin => H2O + L-Methionine + Oxidized thioredoxin in the cytosol. L-methionine-R-sulfoxide reductase (EC 1.8.4.14), encoded by (msrB [WP_004243267_1] and trxA [WP_004246355_1]) or (msrB [WP_004243267_1] and PMI_RS02175 [WP_004252236_1]).
- L-Homoserine + Succinyl-CoA => CoA + O-Succinyl-L-homoserine in the cytosol. Homoserine O-succinyltransferase (EC 2.3.1.46), encoded by metA [WP_004245927_1].
- L-Cysteine + O-Succinyl-L-homoserine => L-Cystathionine + H+ + Succinate in the cytosol. O-succinylhomoserine lyase (L-cysteine) (EC 2.5.1.48), encoded by metB [WP_004249706_1].

Genes: mtnN, dgt, PMI_RS13435, metC, PMI_RS06160, PMI_RS01140, metA, metK, PMI_RS11105, PMI_RS06025, metH, metE, WP_004246267.1, trxA, PMI_RS02175, msrB, luxS, metB

Subsystem: Methionine Metabolism